A KEGG organism pathway
Organism: Lysinibacillus sp. YS11 (Prokaryotes > Bacteria > Bacilli > Lysinibacillus)
Derived from the reference map by orthology, which does not show that the pathway is active here.

## Reactions
  L-Glutamate <=> Ammonia + 2-Oxoglutarate. L-Glutamate + NAD+ + H2O <=> 2-Oxoglutarate + Ammonia + NADH + H+ (R00243, EC 1.4.1.2). Catalysed by glutamate dehydrogenase: LBYS11_17920.
  L-Glutamate <=> Ammonia + 2-Oxoglutarate. L-Glutamate + NADP+ + H2O <=> 2-Oxoglutarate + Ammonia + NADPH + H+ (R00248, EC 1.4.1.4). Catalysed by glutamate dehydrogenase (NADP+): LBYS11_07645.
  L-Glutamate => L-Glutamine. ATP + L-Glutamate + Ammonia <=> ADP + Orthophosphate + L-Glutamine (R00253, EC 6.3.1.2). Catalysed by glutamine synthetase: glnA (LBYS11_05630), glnA (LBYS11_06065).
  L-Glutamine => Ammonia + L-Glutamate. L-Glutamine + H2O <=> L-Glutamate + Ammonia (R00256, EC 3.5.1.2, 6.3.5.5). Catalysed by glutaminase: glsA (LBYS11_14390); carbamoyl-phosphate synthase large subunit: LBYS11_04580; carbamoyl-phosphate synthase small subunit: LBYS11_04575; phosphoribosylformylglycinamidine synthase subunit PurQ / glutaminase: LBYS11_20085.
  L-Glutamine => Carbamoyl phosphate. 2 ATP + L-Glutamine + HCO3- + H2O <=> 2 ADP + Orthophosphate + L-Glutamate + Carbamoyl phosphate (R00575, EC 6.3.5.5). Catalysed by carbamoyl-phosphate synthase large subunit: LBYS11_04580; carbamoyl-phosphate synthase small subunit: LBYS11_04575.
  2-Oxoglutaramate => 2-Oxoglutarate. 2-Oxoglutaramate + H2O <=> 2-Oxoglutarate + Ammonia (R00269, EC 3.5.1.3). Catalysed by omega-amidase: LBYS11_02360.
  L-Glutamine => D-Glucosamine 6-phosphate. L-Glutamine + D-Fructose 6-phosphate <=> L-Glutamate + D-Glucosamine 6-phosphate (R00768, EC 2.6.1.16). Catalysed by glutamine---fructose-6-phosphate transaminase (isomerizing): glmS (LBYS11_21900).
  L-Glutamine => 5-Phosphoribosylamine. 5-Phosphoribosylamine + Diphosphate + L-Glutamate <=> L-Glutamine + 5-Phospho-alpha-D-ribose 1-diphosphate + H2O (R01072, EC 2.4.2.14). Catalysed by amidophosphoribosyltransferase: LBYS11_20075.
  (S)-1-Pyrroline-5-carboxylate <=> L-Glutamate. (S)-1-Pyrroline-5-carboxylate + NAD+ + 2 H2O <=> L-Glutamate + NADH + H+ (R00707, EC 1.2.1.88). Catalysed by 1-pyrroline-5-carboxylate dehydrogenase: pruA (LBYS11_03080), pruA (LBYS11_17930).
  (S)-1-Pyrroline-5-carboxylate <=> L-Glutamate. (S)-1-Pyrroline-5-carboxylate + NADP+ + 2 H2O <=> L-Glutamate + NADPH + H+ (R00708, EC 1.2.1.88). Catalysed by 1-pyrroline-5-carboxylate dehydrogenase: pruA.
  Pyruvate => L-Alanine. L-Alanine + NAD+ + H2O <=> Pyruvate + Ammonia + NADH + H+ (R00396, EC 1.4.1.1). Catalysed by alanine dehydrogenase: ald (LBYS11_17045).
  2-Oxosuccinamate => Oxaloacetate. 2-Oxosuccinamate + H2O <=> Oxaloacetate + Ammonia (R00348, EC 3.5.1.3). Catalysed by omega-amidase: LBYS11_02360.
  L-Aspartate <=> Oxaloacetate. L-Aspartate + 2-Oxoglutarate <=> Oxaloacetate + L-Glutamate (R00355, EC 2.6.1.1). Catalysed by aspartate aminotransferase: LBYS11_07375.
  L-Aspartate => Oxaloacetate. L-Aspartate + H2O + Oxygen <=> Oxaloacetate + Ammonia + Hydrogen peroxide (R00357, EC 1.4.3.16). Catalysed by L-aspartate oxidase: nadB (LBYS11_17760).
  L-Asparagine => L-Aspartate. L-Asparagine + H2O <=> L-Aspartate + Ammonia (R00485, EC 3.5.1.1). Catalysed by L-asparaginase: LBYS11_06775.
  L-Aspartate => Fumarate. L-Aspartate <=> Fumarate + Ammonia (R00490, EC 4.3.1.1). Catalysed by aspartate ammonia-lyase: aspA (LBYS11_10350).
  L-Aspartate <=> D-Aspartate (R00491, EC 5.1.1.13). Catalysed by aspartate racemase: LBYS11_19790.
  L-Aspartate <=> L-Asparagine. ATP + L-Aspartate + L-Glutamine + H2O <=> AMP + Diphosphate + L-Asparagine + L-Glutamate (R00578, EC 6.3.5.4). Catalysed by asparagine synthase (glutamine-hydrolysing): asnB (LBYS11_00100), asnB (LBYS11_17340).
  L-Aspartate => N6-(1,2-Dicarboxyethyl)-AMP. GTP + IMP + L-Aspartate <=> GDP + Orthophosphate + N6-(1,2-Dicarboxyethyl)-AMP (R01135, EC 6.3.4.4). Catalysed by adenylosuccinate synthase: LBYS11_22890.
  N6-(1,2-Dicarboxyethyl)-AMP => Fumarate. N6-(1,2-Dicarboxyethyl)-AMP <=> Fumarate + AMP (R01083, EC 4.3.2.2). Catalysed by adenylosuccinate lyase: LBYS11_20100.
  L-Aspartate => N-Carbamoyl-L-aspartate. Carbamoyl phosphate + L-Aspartate <=> Orthophosphate + N-Carbamoyl-L-aspartate (R01397, EC 2.1.3.2). Catalysed by aspartate carbamoyltransferase catalytic subunit: LBYS11_04565.
  L-Aspartate => N-(L-Arginino)succinate. ATP + L-Citrulline + L-Aspartate <=> AMP + Diphosphate + N-(L-Arginino)succinate (R01954, EC 6.3.4.5). Catalysed by argininosuccinate synthase: LBYS11_13700.
  N-(L-Arginino)succinate => Fumarate. N-(L-Arginino)succinate <=> Fumarate + L-Arginine (R01086, EC 4.3.2.1). Catalysed by argininosuccinate lyase: argH (LBYS11_13695), argH (LBYS11_11115).

## Compounds on the reference map, across all species
Ammonia; Pyruvate; L-Glutamate; 2-Oxoglutarate; Oxaloacetate; L-Alanine; Succinate; L-Aspartate; L-Glutamine; Fumarate; L-Asparagine; Citrate; Carbamoyl phosphate; Succinate semialdehyde; 4-Aminobutanoate; D-Glucosamine 6-phosphate; D-Aspartate; N-Carbamoyl-L-aspartate; 2-Oxoglutaramate; N-Acetyl-L-aspartate; 2-Oxosuccinamate; 5-Phosphoribosylamine; N-(L-Arginino)succinate; N6-(1,2-Dicarboxyethyl)-AMP; (S)-1-Pyrroline-5-carboxylate; N-Acetylaspartylglutamate; beta-Citryl-L-glutamate; N-Acetylaspartylglutamylglutamate

Name of this pathway: Alanine, aspartate and glutamate metabolism - Lysinibacillus sp. YS11
KEGG pathway lys00250
Class: Metabolism > Amino acid metabolism

## Related pathways
  Glycolysis / Gluconeogenesis; Citrate cycle (TCA cycle); Arginine biosynthesis; Purine metabolism; Pyrimidine metabolism; Glycine, serine and threonine metabolism; Monobactam biosynthesis; Lysine biosynthesis; Arginine and proline metabolism; Histidine metabolism; beta-Alanine metabolism; Cyanoamino acid metabolism; D-Amino acid metabolism; Glutathione metabolism; Amino sugar and nucleotide sugar metabolism; Pyruvate metabolism; Glyoxylate and dicarboxylate metabolism; Butanoate metabolism; C5-Branched dibasic acid metabolism; Nicotinate and nicotinamide metabolism; Pantothenate and CoA biosynthesis; Porphyrin metabolism; Nitrogen metabolism
